Purine metabolism in Bacteroides salyersiae
Subsystem of 291644.0 (lanl/friendlyNets), a genome-scale metabolic model of Bacteroides salyersiae. It holds 64 reactions and 48 genes.
The model file names no subsystems; reactions are grouped by the subsystem or pathway that their identifiers have in BiGG, VMH, KEGG or MetaCyc, so a group may be only a fragment of its pathway.

- XTP + H2O => XMP + PPi + 2 H+ in the cytosol. XTP pyrophosphohydrolase (EC 3.6.1.-, 3.6.1.19, 3.6.1.66), encoded by WP_005928106.1.
- H2O + ATP + L-Glutamine + XMP => PPi + AMP + L-Glutamate + 3 H+ + GMP in the cytosol. Xanthosine-5'-phosphate:L-glutamine amido-ligase (AMP-forming) (EC 6.3.5.2), encoded by guaA or guaA.
- GMP + H2O => Guanosine + Phosphate in the cytosol. Guanosine 5'-monophosphate phosphohydrolase (EC 3.1.3.5), encoded by surE or RB604_RS12870 or WP_224202925.1 or WP_217738821.1 or WP_221659038.1.
- Phosphate + Guanosine <=> Guanine + Ribose 1-phosphate in the cytosol. guanosine:phosphate alpha-D-ribosyltransferase (EC 2.4.2.1, 2.4.2.15), encoded by RB604_RS10585 or RB604_RS00410.
- PRPP + Guanine => PPi + H+ + GMP in the cytosol. GMP:diphosphate 5-phospho-alpha-D-ribosyltransferase (EC 2.4.2.22, 2.4.2.7, 2.4.2.8), encoded by hpt.
- ATP + H+ + GMP <=> ADP + GDP in the cytosol. ATP:GMP phosphotransferase (EC 2.7.4.8), encoded by WP_021935711.1.
- Phosphate + Deoxyguanosine <=> Guanine + deoxyribose-1-phosphate in the cytosol. Deoxyguanosine:orthophosphate ribosyltransferase (EC 2.4.2.1, 2.4.2.4), encoded by RB604_RS10585 or RB604_RS00410.
- H2O + H+ + Guanine => NH3 + XAN in the cytosol. Guanine aminohydrolase (EC 3.5.4.3), encoded by RB604_RS12225.
- XAN + PRPP => PPi + H+ + XMP in the cytosol. XMP:pyrophosphate phosphoribosyltransferase (EC 2.4.2.22, 2.4.2.8), encoded by xpt.
- H2O + XMP => Xanthosine + Phosphate in the cytosol. Xanthosine 5'-phosphate phosphohydrolase (EC 3.1.3.5), encoded by surE or RB604_RS12870 or WP_224202925.1 or WP_217738821.1 or WP_221659038.1.
- Phosphate + Xanthosine <=> XAN + Ribose 1-phosphate in the cytosol. Xanthosine:orthophosphate ribosyltransferase (EC 2.4.2.-, 2.4.2.1), encoded by RB604_RS10585 or RB604_RS00410.
- Inosine + Phosphate <=> Ribose 1-phosphate + HYXN in the cytosol. inosine:phosphate alpha-D-ribosyltransferase (EC 2.4.2.1, 2.4.2.15), encoded by RB604_RS10585 or RB604_RS00410.
- PRPP + HYXN => IMP + PPi + H+ in the cytosol. IMP:diphosphate phospho-D-ribosyltransferase (EC 2.4.2.8), encoded by hpt.
- GTP + L-Aspartate + IMP => Phosphate + GDP + 2 H+ + Adenylosuccinate in the cytosol. IMP:L-aspartate ligase (GDP-forming) (EC 6.3.4.4), encoded by RB604_RS20190.
- Adenylosuccinate <=> Fumarate + AMP in the cytosol. N6-(1,2-dicarboxyethyl)AMP AMP-lyase (fumarate-forming) (EC 4.3.2.2), encoded by purB or purB.
- SAICAR <=> H+ + Fumarate + AICAR in the cytosol. 1-(5'-Phosphoribosyl)-5-amino-4-(N-succinocarboxamide)-imidazole AMP-lyase (EC 4.3.2.2), encoded by purB.
- AICAR + PPi + H+ <=> 5-Amino-4-imidazolecarboxyamide + PRPP in the cytosol. 1-(5'-Phosphoribosyl)-5-amino-4-imidazolecarboxamide:pyrophosphate phosphoribosyltransferase (EC 2.4.2.7), encoded by RB604_RS04555.
- PRPP + Adenine => PPi + AMP + H+ in the cytosol. AMP:diphosphate phospho-D-ribosyltransferase (EC 2.4.2.7, 2.4.2.8), encoded by RB604_RS04555.
- H2O + L-Glutamine + PRPP => 5-Phosphoribosylamine + PPi + L-Glutamate + H+ in the cytosol. 5-phosphoribosylamine:diphosphate phospho-alpha-D-ribosyltransferase (glutamate-amidating) (EC 2.4.2.14), encoded by RB604_RS10685 or RB604_RS12950.
- ATP + Glycine + 5-Phosphoribosylamine => ADP + Phosphate + H+ + GAR in the cytosol. 5-Phospho-D-ribosylamine:glycine ligase (ADP-forming) (EC 6.3.4.13), encoded by WP_264379990.1.
- 10-Formyltetrahydrofolate + GAR <=> H+ + Tetrahydrofolate + N-Formyl-GAR in the cytosol. 10-Formyltetrahydrofolate:5'-phosphoribosylglycinamide formyltransferase (EC 2.1.2.2), encoded by purN.
- 10-Formyltetrahydrofolate + AICAR <=> Tetrahydrofolate + FAICAR in the cytosol. 10-Formyltetrahydrofolate:5'-phosphoribosyl-5-amino-4-imidazolecarboxamide formyltransferase (EC 2.1.2.3), encoded by WP_264380169.1 or purH.
- H2O + IMP <=> FAICAR in the cytosol. IMP 1,2-hydrolase (decyclizing) (EC 2.1.2.3, 3.5.4.10), encoded by purH.
- H2O + ATP + L-Glutamine + N-Formyl-GAR => ADP + Phosphate + L-Glutamate + H+ + 5'-Phosphoribosylformylglycinamidine in the cytosol. 5'-Phosphoribosylformylglycinamide:L-glutamine amido-ligase (ADP-forming) (EC 6.3.5.3), encoded by WP_005929699.1 and WP_005929699.1.
- 5'-Phosphoribosylformylglycinamidine + ATP => AIR + ADP + Phosphate + H+ in the cytosol. 2-(Formamido)-N1-(5-phosphoribosyl)acetamidine cyclo-ligase (ADP-forming) (EC 6.3.3.1), encoded by WP_215682273.1.
- H2O + IMP => Phosphate + Inosine in the cytosol. Inosine 5'-monophosphate phosphohydrolase (EC 3.1.3.5, 3.1.3.99), encoded by surE or WP_224202925.1 or WP_217738821.1 or WP_221659038.1 or RB604_RS12870.
- H2O + NAD + IMP <=> NADH + H+ + XMP in the cytosol. IMP:NAD+ oxidoreductase (EC 1.1.1.205), encoded by WP_264380685.1 or guaB.
- Phosphate + Deoxyinosine <=> HYXN + deoxyribose-1-phosphate in the cytosol. Deoxyinosine:orthophosphate ribosyltransferase (EC 2.4.2.1, 2.4.2.4), encoded by RB604_RS10585 or RB604_RS00410.
- Phosphate + Deoxyadenosine <=> deoxyribose-1-phosphate + Adenine in the cytosol. Deoxyadenosine:orthophosphate ribosyltransferase (EC 2.4.2.1), encoded by RB604_RS10585 or RB604_RS00410.
- H2O + AMP <=> ribose-5-phosphate + Adenine in the cytosol. AMP phosphoribohydrolase (EC 3.2.2.4), encoded by RB604_RS15865.
- Phosphate + Adenosine <=> Adenine + Ribose 1-phosphate in the cytosol. Adenosine:phosphate alpha-D-ribosyltransferase (EC 2.4.2.1), encoded by RB604_RS10585 or RB604_RS00410.
- Guanosine 3',5'-bis(diphosphate) + H2O => PPi + GDP in the cytosol. guanosine-3',5'-bis(diphosphate) 3'-diphosphohydrolase (EC 3.1.7.2), encoded by RB604_RS08010.
- ATP + AMP + H+ <=> 2 ADP in the cytosol. ATP:AMP phosphotransferase (EC 2.7.4.3), encoded by RB604_RS09900.
- GTP + trdrd => H2O + dGTP + trdox in the cytosol. 2'-Deoxyguanosine 5'-triphosphate:oxydized-thioredoxin 2'-oxidoreductase (EC 1.17.4.2), encoded by nrdD or WP_264380518.1.
- dGTP + Pyruvate <=> dGDP + Phosphoenolpyruvate + H+ in the cytosol. dGTP:pyruvate 2-O-phosphotransferase (EC 2.7.1.40), encoded by pyk.
- Pyruvate + dATP <=> Phosphoenolpyruvate + H+ + dADP in the cytosol. dATP:pyruvate 2-O-phosphotransferase (EC 2.7.1.40), encoded by pyk.
- dAMP + ATP + H+ <=> ADP + dADP in the cytosol. ATP:dAMP phosphotransferase (EC 2.7.4.11, 2.7.4.3), encoded by RB604_RS09900.
- ATP + dADP <=> ADP + dATP in the cytosol. ATP:dADP phosphotransferase (EC 2.7.4.6), encoded by ndk.
- ATP + H+ + dGMP <=> ADP + dGDP in the cytosol. ATP:(d)GMP phosphotransferase (EC 2.7.4.12, 2.7.4.8), encoded by WP_021935711.1.
- ATP + dGDP <=> ADP + dGTP in the cytosol. ATP:dGDP phosphotransferase (EC 2.7.4.6), encoded by ndk.
- H2O + dGTP => PPi + 2 H+ + dGMP in the cytosol. 2'-Deoxyguanosine 5'-triphosphate diphosphohydrolase (EC 3.6.1.-, 3.6.1.19), encoded by WP_021936793.1.
- dGMP + H2O => Deoxyguanosine + Phosphate in the cytosol. 2'-Deoxyguanosine 5'-monophosphate phosphohydrolase (EC 3.1.3.5), encoded by surE or RB604_RS12870 or WP_224202925.1 or WP_217738821.1 or WP_221659038.1.
- ATP + GDP <=> ADP + GTP in the cytosol. ATP:GDP phosphotransferase (EC 2.7.4.6), encoded by ndk.
- H2O + AMP => Phosphate + Adenosine in the cytosol. Adenosine 5'-monophosphate phosphohydrolase (EC 3.1.3.5), encoded by surE or WP_224202925.1 or WP_217738821.1 or WP_221659038.1.
- 5-phosphoribosyl-5-carboxyaminoimidazole <=> 5'-Phosphoribosyl-4-carboxy-5-aminoimidazole in the cytosol. 5-carboxyamino-1-(5-phospho-D-ribosyl)imidazole carboxymutase (EC 5.4.99.18), encoded by WP_005928702.1.
- 5'-Phosphoribosyl-4-carboxy-5-aminoimidazole + ATP + L-Aspartate => SAICAR + ADP + Phosphate + H+ in the cytosol. 1-(5-Phosphoribosyl)-5-amino-4-carboxyimidazole:L-aspartate ligase (ADP-forming) (EC 6.3.2.6), encoded by WP_025819098.1.
- ATP + IDP <=> ADP + ITP in the cytosol. ATP:IDP phosphotransferase (EC 2.7.4.6), encoded by ndk.
- ITP + H2O => PPi + 2 H+ + IMP in the cytosol. Inosine 5'-triphosphate pyrophosphohydrolase (EC 3.6.1.-, 3.6.1.19, 3.6.1.8), encoded by WP_005928106.1.
- ADPribose + H2O => AMP + 2 H+ + ribose-5-phosphate in the cytosol. ADPribose ribophosphohydrolase (EC 3.6.1.-, 3.6.1.13, 3.6.1.21), encoded by WP_211460113.1.
- ATP + Sulfate => PPi + APS in the cytosol. ATP:sulfate adenylyltransferase (EC 2.7.7.4), encoded by cysD or cysN.
- ATP + APS => 3-phosphoadenylylsulfate + ADP + H+ in the cytosol. ATP:adenylylsulfate 3'-phosphotransferase (EC 2.7.1.25), encoded by WP_264380709.1.
- Pyruvate + GTP => GDP + Phosphoenolpyruvate + H+ in the cytosol. GTP:pyruvate 2-O-phosphotransferase (EC 2.7.1.40), encoded by pyk.
- ATP + GTP => Guanosine 5'-triphosphate,3'-diphosphate + AMP + 2 H+ in the cytosol. ATP:GTP 3'-diphosphotransferase (EC 2.7.6.5), encoded by RB604_RS08010 or RB604_RS13685.
- 2',3'-Cyclic AMP + H2O => 3'-AMP + H+ in the cytosol. 2',3'-Cyclic AMP 3'-nucleotidohydrolase (EC 3.1.4.16), encoded by WP_224202925.1.
- 2',3'-Cyclic GMP + H2O => Gp + H+ in the cytosol. 2',3'-Cyclic GMP 3'-nucleotidohydrolase (EC 3.1.4.16), encoded by WP_224202925.1.
- H2O + GTP => Phosphate + GDP + H+ in the cytosol. GTP phosphohydrolase (vesicle-releasing) (EC 3.6.1.15, 3.6.1.5, 3.6.5.1), encoded by WP_217740040.1 or rsgA.
- H2O + dAMP => Phosphate + Deoxyadenosine in the cytosol. 2'-Deoxyadenosine 5'-monophosphate phosphohydrolase (EC 3.1.3.5), encoded by WP_224202925.1 or WP_217738821.1 or WP_221659038.1 or surE or RB604_RS12870.
- H2O + GTP => PPi + 2 H+ + GMP in the cytosol. GTP diphosphohydrolase (diphosphate-forming) (EC 3.6.1.19, 3.6.1.8), encoded by WP_021936793.1.
- GDP + trdrd => H2O + dGDP + trdox in the cytosol. 2'-Deoxyguanosine 5'-diphosphate:oxidized-thioredoxin 2'-oxidoreductase (EC 1.17.4.1), encoded by trxA or WP_224206249.1 or trxA or WP_005928642.1 or RB604_RS12025 or RB604_RS11715.
- H2O + ATP => PPi + AMP + 2 H+ in the cytosol. ATP diphosphohydrolase (diphosphate-forming) (EC 3.6.1.8), encoded by WP_021936793.1.
- dIDP + ATP <=> ADP + dITP in the cytosol. ATP:dIDP phosphotransferase (EC 2.7.4.6), encoded by ndk.
- dITP + H2O => dIMP + PPi + 2 H+ in the cytosol. 2'-Deoxyinosine-5'-triphosphate pyrophosphohydrolase (EC 3.6.1.-, 3.6.1.19), encoded by WP_005928106.1.
- ATP + trdrd => H2O + dATP + trdox in the cytosol. 2'-Deoxyadenosine 5'-triphosphate:oxydized-thioredoxin 2'-oxidoreductase (EC 1.17.4.2), encoded by nrdD or WP_264380518.1.
- 5-Hydroxy-2-oxo-4-ureido-2,5-dihydro-1H-imidazole-5-carboxylate => (R)-Allantoin + CO2 in the cytosol. rxn04457, no gene assigned.